AGORA2 Streptococcus agalactiae LMG 15083: Tyrosine metabolism
Organism: Streptococcus agalactiae LMG 15083
3 reactions and 9 genes.

- 3,4-Dihydroxymandelaldehyde + H+ + NADH ⇌ 3,4-Dihydroxyphenylethyleneglycol + NAD+ in the cytosol. 3, 4-Dihydroxyphenylethyleneglycol:NAD+ Oxidoreductase (EC 1.1.1.1), encoded by SAG0082_RS0103270 or WP_001200717.1 or SAG0082_RS0103265.
- ATP + H+ + Protein tyrosine ⇌ Protein Tyrosine Phosphate + ADP in the cytosol. ATP:[protein]-L-tyrosine O-phosphotransferase (receptor-type), encoded by WP_000884290.1 or WP_001215135.1 or WP_000162286.1 or WP_000728119.1.
- 2-Oxoglutarate + L-tyrosine ⇌ 3-(4-hydroxyphenyl)pyruvate + L-glutamate in the cytosol. Tyrosine Transaminase (EC 2.6.1.1, 2.6.1.5, 2.6.1.57, 2.6.1.9), encoded by 1105273.3.1962_21.peg or 1105273.3.603_18.peg.